AGORA2 Salmonella enterica subsp enterica serovar Montevideo str SARB30: Phenylpropanoid biosynthesis
Organism: Salmonella enterica subsp enterica serovar Montevideo str SARB30
4 reactions and 2 genes.

reaction | equation | compartment | EC | gene rule | PMID
Coniferyl aldehyde:NADP oxidoreductase | Coniferaldehyde + H2O + NADP+ <=> Ferulate + 2 H+ + NADPH | cytosol | - | WP_000173208.1 or SEEM030_RS33065 | -
Coniferyl aldehyde:NAD oxidoreductase | Coniferaldehyde + H2O + NAD+ <=> Ferulate + 2 H+ + NADH | cytosol | - | SEEM030_RS33065 or WP_000173208.1 | -
sinapoyl aldehyde:NADP oxidoreductase | H2O + NADP+ + Sinapaldehyde <=> 2 H+ + NADPH + Sinapate | cytosol | - | WP_000173208.1 or SEEM030_RS33065 | -
sinapoyl aldehyde:NAD oxidoreductase | H2O + NAD+ + Sinapaldehyde <=> 2 H+ + NADH + Sinapate | cytosol | - | WP_000173208.1 or SEEM030_RS33065 | -

Genes: WP_000173208.1, SEEM030_RS33065